A KEGG organism pathway
Organism: Zonotrichia leucophrys gambelii (white-crowned sparrow) (Eukaryotes > Animals > Birds > Passeriformes)
Derived from the reference map by orthology, which does not show that the pathway is active here.
Only part of this genome's gene assignments is listed here.

## Reaction sequence 1
1) Glycerone phosphate <=> D-Glyceraldehyde 3-phosphate. D-Glyceraldehyde 3-phosphate <=> Glycerone phosphate (R01015, EC 5.3.1.1). Catalysed by triosephosphate isomerase (TIM): TPI1 (135453041).
2) D-Glyceraldehyde 3-phosphate <=> 3-Phospho-D-glyceroyl phosphate. D-Glyceraldehyde 3-phosphate + Orthophosphate + NAD+ <=> 3-Phospho-D-glyceroyl phosphate + NADH + H+ (R01061, EC 1.2.1.12). Catalysed by glyceraldehyde 3-phosphate dehydrogenase (phosphorylating): GAPDH (135452792).
3) 3-Phospho-D-glyceroyl phosphate <=> 3-Phospho-D-glycerate. ATP + 3-Phospho-D-glycerate <=> ADP + 3-Phospho-D-glyceroyl phosphate (R01512, EC 2.7.2.3). Catalysed by phosphoglycerate kinase: PGK1 (135447888).
4) 3-Phospho-D-glycerate <=> 2-Phospho-D-glycerate. 2-Phospho-D-glycerate <=> 3-Phospho-D-glycerate (R01518, EC 5.4.2.11). Catalysed by 2,3-bisphosphoglycerate-dependent phosphoglycerate mutase: PGAM1 (135449952).
5) 2-Phospho-D-glycerate <=> Phosphoenolpyruvate. 2-Phospho-D-glycerate <=> Phosphoenolpyruvate + H2O (R00658, EC 4.2.1.11). Catalysed by enolase 1/2/3: ENO2 (135453047), ENO1 (135456535); enolase 4: ENO4 (135449546).
6) Phosphoenolpyruvate => Pyruvate. ATP + Pyruvate <=> ADP + Phosphoenolpyruvate (R00200, EC 2.7.1.40). Catalysed by pyruvate kinase: PKM (135452494).

## Reaction sequence 2
1) D-Fructose 6-phosphate + D-Glyceraldehyde 3-phosphate <=> D-Erythrose 4-phosphate + D-Xylulose 5-phosphate (R01067, EC 2.2.1.1). Catalysed by transketolase: TKT (135453091).
2) D-Erythrose 4-phosphate + D-Fructose 6-phosphate <=> Sedoheptulose 7-phosphate + D-Glyceraldehyde 3-phosphate. Sedoheptulose 7-phosphate + D-Glyceraldehyde 3-phosphate <=> D-Erythrose 4-phosphate + D-Fructose 6-phosphate (R08575, EC 2.2.1.2). Catalysed by transaldolase: TALDO1 (135448842).
3) Sedoheptulose 7-phosphate + D-Glyceraldehyde 3-phosphate <=> D-Ribose 5-phosphate + D-Xylulose 5-phosphate (R01641, EC 2.2.1.1). Catalysed by transketolase: TKT.
4) D-Xylulose 5-phosphate <=> D-Ribulose 5-phosphate. D-Ribulose 5-phosphate <=> D-Xylulose 5-phosphate (R01529, EC 5.1.3.1). Catalysed by ribulose-phosphate 3-epimerase: RPE (135450519).
5) D-Ribulose 5-phosphate <=> D-Ribose 5-phosphate. D-Ribose 5-phosphate <=> D-Ribulose 5-phosphate (R01056, EC 5.3.1.6). Catalysed by ribose 5-phosphate isomerase A: RPIA (135447148).

## Reaction sequence 3
1) Oxaloacetate + Acetyl-CoA => Citrate. Citrate + CoA <=> Acetyl-CoA + H2O + Oxaloacetate (R00351, EC 2.3.3.1). Catalysed by citrate synthase: CS (135459239).
2) Citrate => Isocitrate. Citrate <=> cis-Aconitate + H2O (R01325, EC 4.2.1.3). Catalysed by aconitate hydratase: ACO2 (135442477), ACO1 (135459897). Then: Isocitrate <=> cis-Aconitate + H2O (R01900, EC 4.2.1.3). Catalysed by aconitate hydratase: ACO2, ACO1. Alternatively: Citrate <=> Isocitrate (R01324, EC 4.2.1.3). Catalysed by aconitate hydratase: ACO2, ACO1.
3) Isocitrate => 2-Oxoglutarate. Isocitrate + NADP+ <=> Oxalosuccinate + NADPH + H+ (R01899, EC 1.1.1.42). Catalysed by isocitrate dehydrogenase: IDH1 (135450159), IDH2 (135452242). Then: Oxalosuccinate <=> 2-Oxoglutarate + CO2 (R00268, EC 1.1.1.42). Catalysed by isocitrate dehydrogenase: IDH1, IDH2. Alternatively: Isocitrate + NADP+ <=> 2-Oxoglutarate + CO2 + NADPH + H+ (R00267, EC 1.1.1.42). Catalysed by isocitrate dehydrogenase: IDH1, IDH2. Alternatively: Isocitrate + NAD+ <=> 2-Oxoglutarate + CO2 + NADH + H+ (R00709, EC 1.1.1.41). Catalysed by isocitrate dehydrogenase (NAD+): 135442122, IDH3A (135452067).

## Reaction sequence 4
1) 3-Phospho-D-glycerate <=> 3-Phosphonooxypyruvate. 3-Phospho-D-glycerate + NAD+ <=> 3-Phosphonooxypyruvate + NADH + H+ (R01513, EC 1.1.1.95). Catalysed by D-3-phosphoglycerate dehydrogenase / 2-oxoglutarate reductase: PHGDH (135451067).
2) 3-Phosphonooxypyruvate <=> O-Phospho-L-serine. O-Phospho-L-serine + 2-Oxoglutarate <=> 3-Phosphonooxypyruvate + L-Glutamate (R04173, EC 2.6.1.52). Catalysed by phosphoserine aminotransferase: PSAT1 (135459522).
3) O-Phospho-L-serine => L-Serine. O-Phospho-L-serine + H2O <=> L-Serine + Orthophosphate (R00582, EC 3.1.3.3). Catalysed by phosphoserine phosphatase: PSPH (135455731).

## Reaction sequence 5
1) L-Glutamate => L-Glutamyl 5-phosphate. ATP + L-Glutamate <=> ADP + L-Glutamyl 5-phosphate (R00239, EC 2.7.2.11). Catalysed by delta-1-pyrroline-5-carboxylate synthetase: ALDH18A1 (135449407).
2) L-Glutamyl 5-phosphate => L-Glutamate 5-semialdehyde. L-Glutamate 5-semialdehyde + Orthophosphate + NADP+ <=> L-Glutamyl 5-phosphate + NADPH + H+ (R03313, EC 1.2.1.41). Catalysed by delta-1-pyrroline-5-carboxylate synthetase: ALDH18A1.
3) L-Glutamate 5-semialdehyde => (S)-1-Pyrroline-5-carboxylate. L-Glutamate 5-semialdehyde <=> (S)-1-Pyrroline-5-carboxylate + H2O (R03314). Non-enzymatic.
4) (S)-1-Pyrroline-5-carboxylate => L-Proline. L-Proline + NADP+ <=> (S)-1-Pyrroline-5-carboxylate + NADPH + H+ (R01251, EC 1.5.1.2). Catalysed by pyrroline-5-carboxylate reductase: PYCR3 (135444713), PYCR1 (135455309).

## Reaction sequence 6
1) L-Serine + L-Homocysteine => L-Cystathionine. L-Serine + L-Homocysteine <=> L-Cystathionine + H2O (R01290, EC 4.2.1.22). Catalysed by cystathionine beta-synthase: 135444381.
2) L-Cystathionine => L-Cysteine. L-Cystathionine + H2O <=> L-Cysteine + Ammonia + 2-Oxobutanoate (R01001, EC 4.4.1.1). Catalysed by cystathionine gamma-lyase: 135450901, 135451161.

## Reaction sequence 7 (genes listed for only part of it)
1) Ammonia => Carbamoyl phosphate. 2 ATP + Ammonia + CO2 + H2O <=> 2 ADP + Orthophosphate + Carbamoyl phosphate (R00149, EC 6.3.4.16). Catalysed by carbamoyl-phosphate synthase (ammonia): CPS1 (135450165).
2) Carbamoyl phosphate + L-Ornithine => L-Citrulline. Carbamoyl phosphate + L-Ornithine <=> Orthophosphate + L-Citrulline (R01398, EC 2.1.3.3). Catalysed by ornithine carbamoyltransferase: OTC (135445865).
3) L-Citrulline + L-Aspartate => N-(L-Arginino)succinate. ATP + L-Citrulline + L-Aspartate <=> AMP + Diphosphate + N-(L-Arginino)succinate (R01954, EC 6.3.4.5). Catalysed by argininosuccinate synthase: ASS1 (135455060).
4) N-(L-Arginino)succinate => L-Arginine + Fumarate. Reaction R01086.
5) L-Arginine => L-Ornithine + Urea. L-Arginine + H2O <=> L-Ornithine + Urea (R00551, EC 3.5.3.1). Catalysed by arginase: ARG2 (135448064).

## Further reactions
* 3-Methyl-2-oxobutanoic acid <=> L-Valine. L-Valine + 2-Oxoglutarate <=> 3-Methyl-2-oxobutanoic acid + L-Glutamate (R01214, EC 2.6.1.42). Catalysed by branched-chain amino acid aminotransferase: BCAT1 (135458980), BCAT2 (135460834).
* (S)-3-Methyl-2-oxopentanoic acid <=> L-Isoleucine. L-Isoleucine + 2-Oxoglutarate <=> (S)-3-Methyl-2-oxopentanoic acid + L-Glutamate (R02199, EC 2.6.1.42). Catalysed by branched-chain amino acid aminotransferase: BCAT1, BCAT2.
* L-Homocysteine => L-Methionine. 5-Methyltetrahydrofolate + L-Homocysteine <=> Tetrahydrofolate + L-Methionine (R00946, EC 2.1.1.13). Catalysed by 5-methyltetrahydrofolate--homocysteine methyltransferase: MTR (135445645).
* L-Threonine => 2-Oxobutanoate. L-Threonine <=> 2-Oxobutanoate + Ammonia (R00996, EC 4.3.1.19). Catalysed by threonine dehydratase: 135449980; L-serine/L-threonine ammonia-lyase: SDSL (135454641).
* L-Methionine => S-Adenosyl-L-methionine. Orthophosphate + Diphosphate + S-Adenosyl-L-methionine <=> ATP + L-Methionine + H2O (R00177, EC 2.5.1.6). Catalysed by S-adenosylmethionine synthetase: MAT1A (135449478), MAT2B (135453798), MAT2A (135456861).
* N-Acetylornithine => L-Ornithine. N-Acetylornithine + H2O <=> Acetate + L-Ornithine (R00669, EC 3.5.1.14). Catalysed by aminoacylase: ACY1 (135453130).
* D-Fructose 6-phosphate <=> D-Fructose 1,6-bisphosphate. ATP + D-Fructose 6-phosphate <=> ADP + D-Fructose 1,6-bisphosphate (R00756, EC 2.7.1.11). Catalysed by 6-phosphofructokinase 1: PFKP (135443602), PFKL (135451529), PFKM (135459069).
* D-Fructose 1,6-bisphosphate <=> D-Glyceraldehyde 3-phosphate. D-Fructose 1,6-bisphosphate <=> Glycerone phosphate + D-Glyceraldehyde 3-phosphate (R01068, EC 4.1.2.13). Catalysed by fructose-bisphosphate aldolase, class I: ALDOC (135455819), 135459405, 135461163.
* Phenylpyruvate => L-Phenylalanine. L-Phenylalanine + 2-Oxoglutarate <=> Phenylpyruvate + L-Glutamate (R00694, EC 2.6.1.1). Catalysed by aspartate aminotransferase, cytoplasmic: GOT1 (135449415); aspartate aminotransferase, mitochondrial: GOT2 (135452748).
* 3-(4-Hydroxyphenyl)pyruvate => L-Tyrosine. L-Tyrosine + 2-Oxoglutarate <=> 3-(4-Hydroxyphenyl)pyruvate + L-Glutamate (R00734, EC 2.6.1.1). Catalysed by aspartate aminotransferase, cytoplasmic: GOT1; aspartate aminotransferase, mitochondrial: GOT2.
* D-Ribose 5-phosphate => 5-Phospho-alpha-D-ribose 1-diphosphate. ATP + D-Ribose 5-phosphate <=> AMP + 5-Phospho-alpha-D-ribose 1-diphosphate (R01049, EC 2.7.6.1). Catalysed by ribose-phosphate pyrophosphokinase: PRPS2 (135446057), PRPS1 (135447904).
* Pyruvate => Oxaloacetate. ATP + Pyruvate + HCO3- <=> ADP + Orthophosphate + Oxaloacetate (R00344, EC 6.4.1.1). Catalysed by pyruvate carboxylase: PC (135460355).
* L-Aspartate <=> Oxaloacetate. L-Aspartate + 2-Oxoglutarate <=> Oxaloacetate + L-Glutamate (R00355, EC 2.6.1.1). Catalysed by aspartate aminotransferase, cytoplasmic: GOT1; aspartate aminotransferase, mitochondrial: GOT2.
* L-Aspartate => L-Asparagine. ATP + L-Aspartate + L-Glutamine + H2O <=> AMP + Diphosphate + L-Asparagine + L-Glutamate (R00578, EC 6.3.5.4). Catalysed by asparagine synthase (glutamine-hydrolysing): ASNS (135443757).
* L-Glutamate => L-Glutamine. ATP + L-Glutamate + Ammonia <=> ADP + Orthophosphate + L-Glutamine (R00253, EC 6.3.1.2). Catalysed by glutamine synthetase: GLUL (135450798), 135455090.
* L-Threonine <=> Glycine. L-Threonine <=> Glycine + Acetaldehyde (R00751, EC 4.1.2.48). Catalysed by threonine aldolase: 135455449.
* Glycine <=> L-Serine. 5,10-Methylenetetrahydrofolate + Glycine + H2O <=> Tetrahydrofolate + L-Serine (R00945, EC 2.1.2.1). Catalysed by glycine hydroxymethyltransferase: SHMT1 (135454344), SHMT2 (135459101).
* L-Serine => Pyruvate. L-Serine <=> Pyruvate + Ammonia (R00220, EC 4.3.1.17, 4.3.1.19). Catalysed by threonine dehydratase: 135449980; L-serine/L-threonine ammonia-lyase: SDSL.
* 2-Oxoglutarate <=> L-Glutamate. L-Alanine + 2-Oxoglutarate <=> Pyruvate + L-Glutamate (R00258, EC 2.6.1.2). Catalysed by alanine transaminase: GPT2 (135452908), GPT (135461177).
* (S)-1-Pyrroline-5-carboxylate => L-Proline. L-Proline + NAD+ <=> (S)-1-Pyrroline-5-carboxylate + NADH + H+ (R01248, EC 1.5.1.2). Catalysed by pyrroline-5-carboxylate reductase: PYCR3, PYCR1.
* L-Phenylalanine => L-Tyrosine. Tetrahydrobiopterin + L-Phenylalanine + Oxygen <=> Dihydrobiopterin + L-Tyrosine + H2O (R01795, EC 1.14.16.1). Catalysed by phenylalanine-4-hydroxylase: PAH (135460378).
* L-Leucine <=> 4-Methyl-2-oxopentanoate. L-Leucine + 2-Oxoglutarate <=> 4-Methyl-2-oxopentanoate + L-Glutamate (R01090, EC 2.6.1.42). Catalysed by branched-chain amino acid aminotransferase: BCAT1, BCAT2.

The pathway described above: Biosynthesis of amino acids - Zonotrichia leucophrys gambelii (white-crowned sparrow)
KEGG pathway zle01230
Class: Pathway map

This map presents a modular architecture of the biosynthesis pathways of twenty amino acids, which may be viewed as consisting of the core part and its extensions. The core part is the KEGG module for conversion of three-carbon compounds from glyceraldehyde-3P to pyruvate, together with the pathways around serine and glycine. This KEGG module is the most conserved one in the KEGG MODULE database and is found in almost all the completely sequenced genomes. The extensions are the pathways containing the reaction modules RM001, RM033, RM032, and RM002 for biosynthesis of branched-chain amino acids (left) and basic amino acids (bottom), and the pathways for biosynthesis of histidine and aromatic amino acids (top right). It is interesting to note that the so-called essential amino acids that cannot be synthesized in human and other organisms generally appear in these extensions. Furthermore, the bottom extension of basic amino acids appears to be most divergent containing multiple pathways for lysine biosynthesis and multiple gene sets for arginine biosynthesis.

## Modules complete in this genome
* Serine biosynthesis, glycerate-3P => serine (M00020)
* Cysteine biosynthesis, homocysteine + serine => cysteine (M00338)
* Citrate cycle, first carbon oxidation, oxaloacetate => 2-oxoglutarate (M00010)
* Glycolysis, core module involving three-carbon compounds (M00002)
* PRPP biosynthesis, ribose-5P => PRPP (M00005)
* Pentose phosphate pathway, non-oxidative phase, fructose-6P => ribose-5P (M00007)
* Proline biosynthesis, glutamate => proline (M00015)
